One subsystem of 33945.8 (emmamglass/ProbioticsAndWomensHealth), a genome-scale metabolic model of Enterococcus avium: 26 reactions and 91 genes.
The model file names no subsystems; reactions are grouped by the subsystem or pathway that their identifiers have in BiGG, VMH, KEGG or MetaCyc, so a group may be only a fragment of its pathway.
Identifiers like eav:EH197_00745 are KEGG genes, often of other species, which seem to stand in for this genome's matching genes.

reaction | equation | compartment | EC | gene rule | PMID
Protein-N(pai)-phosphohistidine:sugar N(pai)-phosphotransferase | Dulcose + Protein N-pros-phosphohistidine <-> Galactitol 1-phosphate + Protein histidine | cytosol | 2.7.1.69 | eav:EH197_00745 or eav:EH197_08260 or eav:EH197_00715 or eav:EH197_00905 or eav:EH197_02600 or eav:EH197_17505 or eav:EH197_05370 or eav:EH197_17510 or eav:EH197_02780 or eav:EH197_06260 or arf:AR1Y2_0213 or eav:EH197_21905 or eav:EH197_05380 or eav:EH197_00950 or eav:EH197_00945 or eav:EH197_02775 or eav:EH197_00940 or eav:EH197_00750 or eav:EH197_17515 or eav:EH197_00720 or eav:EH197_06240 or eav:EH197_02590 or eav:EH197_21895 or eav:EH197_06255 or eav:EH197_00910 or eav:EH197_05385 or str:Sterm_0031 or lmt:LMRG_01248 or eav:EH197_21890 or eav:EH197_02595 or eav:EH197_08270 or ciu:G4D55_01715 or eav:EH197_00725 or eav:EH197_06265 or eav:EH197_00915 or ljo:LJ_0125 or eav:EH197_02770 or eav:EH197_00740 | -
Protein-N(pai)-phosphohistidine:sugar N(pai)-phosphotransferase | beta-Lactose + Protein N-pros-phosphohistidine <-> Lactose-6-phosphate + Protein histidine | cytosol | 2.7.1.69 | sagm:BSA_13380 or carn:FPV25_06905 or eav:EH197_05655 or eav:EH197_03415 or srat:FY406_10210 or stra:ATM98_08460 or csb:CLSA_c41090 or cac:CA_C2964 or eat:EAT1b_1051 or schr:DWB92_03165 or eft:M395_00605 or slz:B5P37_02955 or lpw:LpgJCM5343_03380 or ebm:SG0102_04410 or laca:LAC1533_0055 or eav:EH197_03420 or sca:SCA_0667 or csb:CLSA_c41100 | -
Lactose 6-phosphate 6-phosphogalactohydrolase | Lactose-6-phosphate + H2O <-> 6-Phospho-D-galactose + beta-D-Glucose | cytosol | 3.2.1.85 | eav:EH197_03425 | -
D-Galactose 6-phosphate ketol-isomerase | 6-Phospho-D-galactose <-> D-Tagatose 6-phosphate | cytosol | 5.3.1.26 | eav:EH197_02510 or eav:EH197_02505 | -
ATP:D-tagatose-6-phosphate 1-phosphotransferase | D-Tagatose 6-phosphate + ATP <-> D-Tagatose 1,6-biphosphate + ADP + H+ | cytosol | 2.7.1.11, 2.7.1.144, 2.7.1.56 | sans:DK43_03210 or eav:EH197_10230 or eav:EH197_16515 or eav:EH197_02500 or eav:EH197_02610 | -
D-Tagatose 1,6-Bisphosphate D-Glyceraldehyde-3-Phosphate-Lyase (Glycerone-Phosphate-Forming) | D-Tagatose 1,6-biphosphate <-> Glycerone-phosphate + Glyceraldehyde3-phosphate | cytosol | 4.1.2.40 | pft:JBW_04009 or eav:EH197_02495 or eav:EH197_17035 or eav:EH197_10225 or eav:EH197_06275 or eav:EH197_04920 or eav:EH197_23990 or sus:Acid_1436 | -
CTP:D-Tagatose 6-phosphate 1-phosphotransferase | CTP + D-Tagatose 6-phosphate <-> H+ + CDP + D-Tagatose 1,6-biphosphate | cytosol | 2.7.1.11 | eav:EH197_16515 | -
ITP:D-Tagatose 6-phosphate 1-phosphotransferase | ITP + D-Tagatose 6-phosphate <-> H+ + IDP + D-Tagatose 1,6-biphosphate | cytosol | 2.7.1.11 | eav:EH197_16515 | -
UTP:D-Tagatose 6-phosphate 1-phosphotransferase | UTP + D-Tagatose 6-phosphate <-> UDP + H+ + D-Tagatose 1,6-biphosphate | cytosol | 2.7.1.11 | eav:EH197_16515 | -
Protein-N(Pai)-Phosphohistidine:D-Galactosamine N(Pai)-Phosphotransferase | D-Chondrosamine + Protein N-pros-phosphohistidine <-> D-Galactosamine 6-phosphate + Protein histidine | cytosol | 2.7.1.69 | ppe:PEPE_0171 or eav:EH197_20770 | -
Protein-N(pai)-phosphohistidine:N-Acetyl-D-galactosamine N(pai)-phosphotransferase | N-Acetyl-beta-D-galactosamine + Protein N-pros-phosphohistidine <-> N-Acetyl-D-galactosamine 6-phosphate + Protein histidine | cytosol | 2.7.1.69 | eav:EH197_20770 or jda:BW727_101403 or tsg:HLK68_12270 | -
Stachyose Fructohydrolase | Stachyose + H2O <-> Manninotriose + D-Fructose | cytosol | 3.2.1.26 | egv:EGCR1_15390 or cbv:U729_284 | -
Sucrose Alpha-Glucohydrolase | Sucrose + H2O <-> D-Fructose + ALPHA-D-GLUCOSE | cytosol | 3.2.1.10, 3.2.1.20, 3.2.1.26 | eav:EH197_08400 or ron:TE10_12905 or egv:EGCR1_15390 or egv:EGCR1_04345 or cbe:Cbei_0735 or cbv:U729_284 | -
Raffinose Fructohydrolase | Melitose + H2O <-> Melibiose + D-Fructose | cytosol | 3.2.1.26 | egv:EGCR1_15390 or cbv:U729_284 | -
Melibiose Galactohydrolase | H2O + Melibiose <-> alpha-D-Galactose + ALPHA-D-GLUCOSE | cytosol | 3.2.1.22 | ega:AL523_16740 | -
R06070 | H2O + Melitose <-> Sucrose + alpha-D-Galactose | cytosol | 3.2.1.-, 3.2.1.22 | ega:AL523_16740 | -
R03634 | H2O + Stachyose <-> Melitose + alpha-D-Galactose | cytosol | 3.2.1.22 | ega:AL523_16740 | -
Lactose galactohydrolase | H2O + beta-Lactose <-> beta D-Galactose + ALPHA-D-GLUCOSE | cytosol | 3.2.1.108 | eav:EH197_06475 or mbas:ALGA_0699 | -
Manninotriose Galactohydrolase | H2O + Manninotriose <-> Galactose + Melibiose | cytosol | 3.2.1.22 | ega:AL523_16740 | -
ATP:D-galactose 1-phosphotransferase | Galactose + ATP <-> ADP + H+ + D-Galactose 1-phosphate | cytosol | 2.7.1.6 | eav:EH197_06985 | -
UDPglucose:alpha-D-galactose-1-phosphate uridylyltransferase | UDP-glucose + D-Galactose 1-phosphate <-> UDP-galactose + Glucose-1-phosphate | cytosol | 2.7.7.12 | pser:ABRG53_4206 or eav:EH197_18390 | -
4-epimerase | UDP-glucose <-> UDP-galactose | cytosol | 5.1.3.2 | eav:EH197_18395 or baco:OXB_0094 or eav:EH197_18825 | -
Galactosylglycerol Galactohydrolase | Galactosylglycerol + H2O <-> Glycerol + Galactose | cytosol | 3.2.1.22 | ega:AL523_16740 | -
Melibiitol Galactohydrolase | Melibiitol + H2O <-> Galactose + Sorbitol | cytosol | 3.2.1.22 | ega:AL523_16740 | -
Epimelibiose Galactohydrolase | Epimelibiose + H2O <-> D-Mannose + Galactose | cytosol | 3.2.1.22 | ega:AL523_16740 | -
3-O-Alpha-D-Galactosyl-1D-Myo-Inositol Galactohydrolase | Galactinol + H2O <-> Galactose + L-Inositol | cytosol | 3.2.1.22 | ega:AL523_16740 | -

Genes: eav:EH197_00745, eav:EH197_08260, eav:EH197_00715, eav:EH197_00905, eav:EH197_02600, eav:EH197_17505, eav:EH197_05370, eav:EH197_17510, eav:EH197_02780, eav:EH197_06260, arf:AR1Y2_0213, eav:EH197_21905, eav:EH197_05380, eav:EH197_00950, eav:EH197_00945, eav:EH197_02775, eav:EH197_00940, eav:EH197_00750, eav:EH197_17515, eav:EH197_00720, eav:EH197_06240, eav:EH197_02590, eav:EH197_21895, eav:EH197_06255, eav:EH197_00910, eav:EH197_05385, str:Sterm_0031, lmt:LMRG_01248, eav:EH197_21890, eav:EH197_02595, eav:EH197_08270, ciu:G4D55_01715, eav:EH197_00725, eav:EH197_06265, eav:EH197_00915, ljo:LJ_0125, eav:EH197_02770, eav:EH197_00740, eav:EH197_03425, pser:ABRG53_4206, eav:EH197_18390, sagm:BSA_13380, carn:FPV25_06905, eav:EH197_05655, eav:EH197_03415, srat:FY406_10210, stra:ATM98_08460, csb:CLSA_c41090, cac:CA_C2964, eat:EAT1b_1051, schr:DWB92_03165, eft:M395_00605, slz:B5P37_02955, lpw:LpgJCM5343_03380, ebm:SG0102_04410, laca:LAC1533_0055, eav:EH197_03420, sca:SCA_0667, csb:CLSA_c41100, sans:DK43_03210, eav:EH197_10230, eav:EH197_16515, eav:EH197_02500, eav:EH197_02610, eav:EH197_08400, ron:TE10_12905, egv:EGCR1_15390, egv:EGCR1_04345, cbe:Cbei_0735, cbv:U729_284, pft:JBW_04009, eav:EH197_02495, eav:EH197_17035, eav:EH197_10225, eav:EH197_06275, eav:EH197_04920, eav:EH197_23990, sus:Acid_1436, ppe:PEPE_0171, eav:EH197_20770, eav:EH197_06985, jda:BW727_101403, tsg:HLK68_12270, eav:EH197_06475, mbas:ALGA_0699, eav:EH197_18395, baco:OXB_0094, eav:EH197_18825, eav:EH197_02510, eav:EH197_02505, ega:AL523_16740

Subsystem: Galactose metabolism